A KEGG organism pathway
Organism: Paraburkholderia sp. SOS3 (Prokaryotes > Bacteria > Betaproteobacteria > Paraburkholderia)
Derived from the reference map by orthology, which does not show that the pathway is active here.
Only part of this genome's gene assignments is listed here. (part 2 of 10)

Reaction sequence 6:
4) D-Ribulose 5-phosphate <=> D-Xylulose 5-phosphate. Reaction R01529 (BTO02_18455), as in step 13 of reaction sequence 3.
5) From the product of step 3: D-Ribulose 5-phosphate <=> D-Ribose 5-phosphate. Reaction R01056 (BTO02_13180, BTO02_32585), as in step 12 of reaction sequence 3.
6) D-Ribose 5-phosphate + D-Xylulose 5-phosphate <=> Sedoheptulose 7-phosphate + D-Glyceraldehyde 3-phosphate. Reaction R01641 (BTO02_11260, BTO02_17925), as in step 11 of reaction sequence 3.
7) Sedoheptulose 7-phosphate + D-Glyceraldehyde 3-phosphate <=> D-Erythrose 4-phosphate + D-Fructose 6-phosphate. Reaction R08575 (BTO02_08225), as in step 9 of reaction sequence 3.
8) D-Erythrose 4-phosphate + D-Xylulose 5-phosphate <=> D-Fructose 6-phosphate + D-Glyceraldehyde 3-phosphate. Reaction R01067 (BTO02_11260, BTO02_17925), as in step 7 of reaction sequence 3.
9) D-Fructose 6-phosphate <=> alpha-D-Glucose 6-phosphate. alpha-D-Glucose 6-phosphate <=> D-Fructose 6-phosphate (R13199, EC 5.3.1.9). Catalysed by glucose-6-phosphate isomerase: BTO02_12210.
10) alpha-D-Glucose 6-phosphate <=> beta-D-Glucose 6-phosphate (R02739, EC 5.3.1.9). Catalysed by glucose-6-phosphate isomerase: BTO02_12210.

Reaction sequence 7:
1) Acetyl-CoA + Oxaloacetate <=> Citrate. Citrate + CoA <=> Acetyl-CoA + H2O + Oxaloacetate (R00351, EC 2.3.3.1, 2.3.3.5). Catalysed by citrate synthase: BTO02_03965, BTO02_20600, BTO02_31595; 2-methylcitrate synthase: BTO02_20645, BTO02_30060.
2) Citrate <=> Isocitrate. Citrate <=> cis-Aconitate + H2O (R01325, EC 4.2.1.3). Catalysed by aconitate hydratase: BTO02_20660. Then: Isocitrate <=> cis-Aconitate + H2O (R01900, EC 4.2.1.3). Catalysed by aconitate hydratase: BTO02_20660. Alternatively: Citrate <=> Isocitrate (R01324, EC 4.2.1.3). Catalysed by aconitate hydratase: BTO02_20660.
3) Isocitrate <=> 2-Oxoglutarate. Isocitrate + NADP+ <=> Oxalosuccinate + NADPH + H+ (R01899, EC 1.1.1.42). Catalysed by isocitrate dehydrogenase: BTO02_04050, BTO02_11325. Then: Oxalosuccinate <=> 2-Oxoglutarate + CO2 (R00268, EC 1.1.1.42). Catalysed by isocitrate dehydrogenase: BTO02_04050, BTO02_11325. Alternatively: Isocitrate + NADP+ <=> 2-Oxoglutarate + CO2 + NADPH + H+ (R00267, EC 1.1.1.42). Catalysed by isocitrate dehydrogenase: BTO02_04050, BTO02_11325.
4) 2-Oxoglutarate + Enzyme N6-(lipoyl)lysine => [Dihydrolipoyllysine-residue succinyltransferase] S-succinyldihydrolipoyllysine. 2-Oxoglutarate + Thiamin diphosphate <=> 3-Carboxy-1-hydroxypropyl-ThPP + CO2 (R00621, EC 1.2.4.2). Catalysed by 2-oxoglutarate dehydrogenase E1 component: BTO02_13305. Then: 3-Carboxy-1-hydroxypropyl-ThPP + Enzyme N6-(lipoyl)lysine <=> [Dihydrolipoyllysine-residue succinyltransferase] S-succinyldihydrolipoyllysine + Thiamin diphosphate (R03316, EC 1.2.4.2). Catalysed by 2-oxoglutarate dehydrogenase E1 component: BTO02_13305. Alternatively: 2-Oxoglutarate + Enzyme N6-(lipoyl)lysine <=> [Dihydrolipoyllysine-residue succinyltransferase] S-succinyldihydrolipoyllysine + CO2 (R01700, EC 1.2.4.2). Catalysed by 2-oxoglutarate dehydrogenase E1 component: BTO02_13305.
5) [Dihydrolipoyllysine-residue succinyltransferase] S-succinyldihydrolipoyllysine => Succinyl-CoA + Enzyme N6-(dihydrolipoyl)lysine. Succinyl-CoA + Enzyme N6-(dihydrolipoyl)lysine <=> CoA + [Dihydrolipoyllysine-residue succinyltransferase] S-succinyldihydrolipoyllysine (R02570, EC 2.3.1.61). Catalysed by 2-oxoglutarate dehydrogenase E2 component (dihydrolipoamide succinyltransferase): BTO02_13300.
6) Enzyme N6-(dihydrolipoyl)lysine <=> Enzyme N6-(lipoyl)lysine. Enzyme N6-(dihydrolipoyl)lysine + NAD+ <=> Enzyme N6-(lipoyl)lysine + NADH + H+ (R07618, EC 1.8.1.4). Catalysed by dihydrolipoyl dehydrogenase: BTO02_09020, BTO02_13295, BTO02_31100.
7) Succinyl-CoA <=> Succinate. ATP + Succinate + CoA <=> ADP + Orthophosphate + Succinyl-CoA (R00405, EC 6.2.1.5). Catalysed by succinyl-CoA synthetase alpha subunit: BTO02_03435, BTO02_27005; succinyl-CoA synthetase beta subunit: BTO02_03430, BTO02_27010.
8) Succinate <=> Fumarate. Quinone + Succinate <=> Hydroquinone + Fumarate (R02164, EC 1.3.5.1). Catalysed by succinate dehydrogenase flavoprotein subunit: BTO02_20615; succinate dehydrogenase iron-sulfur subunit: sdhB (BTO02_20610), sdhB (BTO02_25775); succinate dehydrogenase cytochrome b subunit: BTO02_20625; succinate dehydrogenase membrane anchor subunit: BTO02_20620; succinate dehydrogenase flavoprotein subunit: BTO02_21330; succinate dehydrogenase iron-sulfur subunit: BTO02_21355; succinate dehydrogenase subunit C: BTO02_21350; succinate dehydrogenase subunit D: BTO02_21345.
9) Fumarate <=> (S)-Malate. (S)-Malate <=> Fumarate + H2O (R01082, EC 4.2.1.2). Catalysed by fumarate hydratase, class I: BTO02_14015; fumarate hydratase subunit alpha: BTO02_21340; fumarate hydratase, class II: BTO02_15445, BTO02_22560.
10) (S)-Malate <=> Oxaloacetate. (S)-Malate + NAD+ <=> Oxaloacetate + NADH + H+ (R00342, EC 1.1.1.37). Catalysed by malate dehydrogenase: BTO02_20635.

Reaction sequence 8:
1) Pyruvate <=> (S)-2-Acetolactate. (S)-2-Acetolactate + CO2 <=> 2 Pyruvate (R00226, EC 2.2.1.6). Catalysed by acetolactate synthase I/II/III large subunit: BTO02_00260, BTO02_14435, BTO02_21690, BTO02_30630; acetolactate synthase I/III small subunit: BTO02_14430.
2) (S)-2-Acetolactate <=> 3-Hydroxy-3-methyl-2-oxobutanoic acid (R05071, EC 1.1.1.86). Catalysed by ketol-acid reductoisomerase: BTO02_14425, BTO02_23425, BTO02_31455.
3) 3-Hydroxy-3-methyl-2-oxobutanoic acid => (R)-2,3-Dihydroxy-3-methylbutanoate. (R)-2,3-Dihydroxy-3-methylbutanoate + NADP+ <=> 3-Hydroxy-3-methyl-2-oxobutanoic acid + NADPH + H+ (R04440, EC 1.1.1.86). Catalysed by ketol-acid reductoisomerase: BTO02_14425, BTO02_23425, BTO02_31455.
- Alternative to steps 2-3: (S)-2-Acetolactate => (R)-2,3-Dihydroxy-3-methylbutanoate. (R)-2,3-Dihydroxy-3-methylbutanoate + NADP+ <=> (S)-2-Acetolactate + NADPH + H+ (R04439, EC 1.1.1.86). Catalysed by ketol-acid reductoisomerase: BTO02_14425, BTO02_23425, BTO02_31455.
4) (R)-2,3-Dihydroxy-3-methylbutanoate <=> 3-Methyl-2-oxobutanoic acid. (R)-2,3-Dihydroxy-3-methylbutanoate <=> 3-Methyl-2-oxobutanoic acid + H2O (R04441, EC 4.2.1.9). Catalysed by dihydroxy-acid dehydratase: BTO02_07595.
5) 3-Methyl-2-oxobutanoic acid <=> L-Valine. L-Valine + 2-Oxoglutarate <=> 3-Methyl-2-oxobutanoic acid + L-Glutamate (R01214, EC 2.6.1.42). Catalysed by branched-chain amino acid aminotransferase: BTO02_03490.
6) New starting compound: 2-Oxobutanoate <=> (S)-2-Aceto-2-hydroxybutanoate. Pyruvate + 2-Oxobutanoate <=> (S)-2-Aceto-2-hydroxybutanoate + CO2 (R08648, EC 2.2.1.6). Catalysed by acetolactate synthase I/II/III large subunit: BTO02_00260, BTO02_14435, BTO02_21690, BTO02_30630; acetolactate synthase I/III small subunit: BTO02_14430.
7) (S)-2-Aceto-2-hydroxybutanoate <=> (R)-3-Hydroxy-3-methyl-2-oxopentanoate (R05069, EC 1.1.1.86). Catalysed by ketol-acid reductoisomerase: BTO02_14425, BTO02_23425, BTO02_31455.
8) (R)-3-Hydroxy-3-methyl-2-oxopentanoate => (R)-2,3-Dihydroxy-3-methylpentanoate. (R)-2,3-Dihydroxy-3-methylpentanoate + NADP+ <=> (R)-3-Hydroxy-3-methyl-2-oxopentanoate + NADPH + H+ (R05068, EC 1.1.1.86). Catalysed by ketol-acid reductoisomerase: BTO02_14425, BTO02_23425, BTO02_31455.
9) (R)-2,3-Dihydroxy-3-methylpentanoate <=> (S)-3-Methyl-2-oxopentanoic acid. (R)-2,3-Dihydroxy-3-methylpentanoate <=> (S)-3-Methyl-2-oxopentanoic acid + H2O (R05070, EC 4.2.1.9). Catalysed by dihydroxy-acid dehydratase: BTO02_07595.
10) (S)-3-Methyl-2-oxopentanoic acid <=> L-Isoleucine. L-Isoleucine + 2-Oxoglutarate <=> (S)-3-Methyl-2-oxopentanoic acid + L-Glutamate (R02199, EC 2.6.1.42). Catalysed by branched-chain amino acid aminotransferase: BTO02_03490.

Reaction sequence 9:
1) alpha-D-Glucose <=> alpha-D-Glucose 6-phosphate. ATP + alpha-D-Glucose <=> ADP + alpha-D-Glucose 6-phosphate (R01786, EC 2.7.1.2). Catalysed by glucokinase: BTO02_05230. Alternatively: Polyphosphate + alpha-D-Glucose <=> Polyphosphate + alpha-D-Glucose 6-phosphate (R02189, EC 2.7.1.63). Catalysed by polyphosphate glucokinase: BTO02_16820.
2) alpha-D-Glucose 6-phosphate <=> D-Fructose 6-phosphate. Reaction R13199 (BTO02_12210), as in step 9 of reaction sequence 6.
3) D-Fructose 6-phosphate <=> D-Fructose 1,6-bisphosphate. ATP + D-Fructose 6-phosphate <=> ADP + D-Fructose 1,6-bisphosphate (R00756, EC 2.7.1.11). Catalysed by 6-phosphofructokinase 2: BTO02_28595.
4) D-Fructose 1,6-bisphosphate <=> Glycerone phosphate + D-Glyceraldehyde 3-phosphate. Reaction R01068 (BTO02_32275, BTO02_03515), as in step 5 of reaction sequence 3.
5) Glycerone phosphate <=> D-Glyceraldehyde 3-phosphate. Reaction R01015 (BTO02_14385), as in step 4 of reaction sequence 3.
6) D-Glyceraldehyde 3-phosphate <=> 3-Phospho-D-glyceroyl phosphate. Reaction R01061 (BTO02_17920), as in step 3 of reaction sequence 3.
7) 3-Phospho-D-glyceroyl phosphate <=> 3-Phospho-D-glycerate. Reaction R01512 (BTO02_03505), as in step 2 of reaction sequence 3.
8) 3-Phospho-D-glycerate <=> 2-Phospho-D-glycerate. 2-Phospho-D-glycerate <=> 3-Phospho-D-glycerate (R01518, EC 5.4.2.11). Catalysed by 2,3-bisphosphoglycerate-dependent phosphoglycerate mutase: gpmA (BTO02_02415); 2,3-bisphosphoglycerate-dependent phosphoglycerate mutase: BTO02_17735.
9) 2-Phospho-D-glycerate <=> Phosphoenolpyruvate. 2-Phospho-D-glycerate <=> Phosphoenolpyruvate + H2O (R00658, EC 4.2.1.11). Catalysed by enolase 1/2/3: BTO02_09165.
10) Phosphoenolpyruvate <=> Pyruvate. ATP + Pyruvate <=> ADP + Phosphoenolpyruvate (R00200, EC 2.7.1.40). Catalysed by pyruvate kinase: BTO02_03510.

Reaction sequence 10:
1) Uroporphyrinogen III <=> Precorrin 2. 2 S-Adenosyl-L-methionine + Uroporphyrinogen III <=> 2 S-Adenosyl-L-homocysteine + Precorrin 2 (R03194, EC 2.1.1.107). Catalysed by uroporphyrin-III C-methyltransferase: BTO02_07460; uroporphyrinogen III methyltransferase / synthase: BTO02_07860.
2) Precorrin 2 <=> Precorrin 3A. S-Adenosyl-L-methionine + Precorrin 2 <=> S-Adenosyl-L-homocysteine + Precorrin 3A + H+ (R03948, EC 2.1.1.130). Catalysed by precorrin-2/cobalt-factor-2 C20-methyltransferase: BTO02_29910.
3) Precorrin 3A <=> Precorrin 3B. Precorrin 3A + Oxygen + NADH + H+ <=> Precorrin 3B + NAD+ + H2O (R05217, EC 1.14.13.83). Catalysed by precorrin-3B synthase: BTO02_29900.
4) Precorrin 3B <=> Precorrin 4. S-Adenosyl-L-methionine + Precorrin 3B <=> S-Adenosyl-L-homocysteine + Precorrin 4 (R05180, EC 2.1.1.131). Catalysed by cobalt-precorrin 5A hydrolase / cobalt-factor III methyltransferase / precorrin-3B C17-methyltransferase: BTO02_29915.
5) Precorrin 4 <=> Precorrin 5. S-Adenosyl-L-methionine + Precorrin 4 <=> S-Adenosyl-L-homocysteine + Precorrin 5 (R05181, EC 2.1.1.133). Catalysed by precorrin-4/cobalt-precorrin-4 C11-methyltransferase: BTO02_29880.
6) Precorrin 5 <=> Precorrin 6X. Precorrin 6X + Acetate + S-Adenosyl-L-homocysteine <=> Precorrin 5 + S-Adenosyl-L-methionine + H2O (R05219, EC 2.1.1.152). Catalysed by precorrin-6A synthase: BTO02_06290.
7) Precorrin 6X <=> Precorrin 6Y. Precorrin 6Y + NADP+ <=> Precorrin 6X + NADPH + H+ (R05150, EC 1.3.1.54). Catalysed by precorrin-6A/cobalt-precorrin-6A reductase: BTO02_29885.
8) Precorrin 6Y <=> Precorrin 8X. 2 S-Adenosyl-L-methionine + Precorrin 6Y <=> 2 S-Adenosyl-L-homocysteine + Precorrin 8X + CO2 (R05149, EC 2.1.1.132). Catalysed by precorrin-6B C5,15-methyltransferase / cobalt-precorrin-6B C5,C15-methyltransferase: BTO02_29890.
9) Precorrin 8X <=> Hydrogenobyrinate (R05177, EC 5.4.99.61). Catalysed by precorrin-8X/cobalt-precorrin-8 methylmutase: BTO02_29905.
10) Hydrogenobyrinate <=> Hydrogenobyrinate a,c diamide. Hydrogenobyrinate + 2 L-Glutamine + 2 ATP + 2 H2O <=> Hydrogenobyrinate a,c diamide + 2 Orthophosphate + 2 L-Glutamate + 2 ADP (R05224, EC 6.3.5.9). Catalysed by cobyrinic acid a,c-diamide synthase: BTO02_29955.
11) Hydrogenobyrinate a,c diamide <=> Cob(II)yrinate a,c diamide. Hydrogenobyrinate a,c diamide + Cobalt ion + ATP + H2O <=> Cob(II)yrinate a,c diamide + Orthophosphate + ADP + H+ (R05227, EC 6.6.1.2). Catalysed by cobaltochelatase CobN: BTO02_29935; cobaltochelatase CobS: BTO02_11350; cobaltochelatase CobT: BTO02_11345.

Reaction sequence 11:
1) 5-Phospho-alpha-D-ribose 1-diphosphate <=> 1-(5-Phospho-D-ribosyl)-ATP. 1-(5-Phospho-D-ribosyl)-ATP + Diphosphate <=> ATP + 5-Phospho-alpha-D-ribose 1-diphosphate (R01071, EC 2.4.2.17). Catalysed by ATP phosphoribosyltransferase: BTO02_18790; ATP phosphoribosyltransferase regulatory subunit: BTO02_09310.
2) 1-(5-Phospho-D-ribosyl)-ATP <=> Phosphoribosyl-AMP. 1-(5-Phospho-D-ribosyl)-ATP + H2O <=> Phosphoribosyl-AMP + Diphosphate (R04035, EC 3.6.1.31). Catalysed by phosphoribosyl-ATP pyrophosphohydrolase: BTO02_18745.
3) Phosphoribosyl-AMP <=> 5-(5-Phospho-D-ribosylaminoformimino)-1-(5-phosphoribosyl)-imidazole-4-carboxamide. Phosphoribosyl-AMP + H2O <=> 5-(5-Phospho-D-ribosylaminoformimino)-1-(5-phosphoribosyl)-imidazole-4-carboxamide (R04037, EC 3.5.4.19). Catalysed by phosphoribosyl-AMP cyclohydrolase: BTO02_18750.
4) 5-(5-Phospho-D-ribosylaminoformimino)-1-(5-phosphoribosyl)-imidazole-4-carboxamide <=> N-(5'-Phospho-D-1'-ribulosylformimino)-5-amino-1-(5''-phospho-D-ribosyl)-4-imidazolecarboxamide (R04640, EC 5.3.1.16). Catalysed by phosphoribosylformimino-5-aminoimidazole carboxamide ribotide isomerase: BTO02_18760, BTO02_23535.
5) N-(5'-Phospho-D-1'-ribulosylformimino)-5-amino-1-(5''-phospho-D-ribosyl)-4-imidazolecarboxamide <=> D-erythro-1-(Imidazol-4-yl)glycerol 3-phosphate. N-(5'-Phospho-D-1'-ribulosylformimino)-5-amino-1-(5''-phospho-D-ribosyl)-4-imidazolecarboxamide + L-Glutamine <=> D-erythro-1-(Imidazol-4-yl)glycerol 3-phosphate + 1-(5'-Phosphoribosyl)-5-amino-4-imidazolecarboxamide + L-Glutamate (R04558, EC 4.3.2.10). Catalysed by imidazole glycerol-phosphate synthase subunit HisF: BTO02_18755; imidazole glycerol-phosphate synthase subunit HisH: BTO02_18765.
6) D-erythro-1-(Imidazol-4-yl)glycerol 3-phosphate <=> 3-(Imidazol-4-yl)-2-oxopropyl phosphate. D-erythro-1-(Imidazol-4-yl)glycerol 3-phosphate <=> 3-(Imidazol-4-yl)-2-oxopropyl phosphate + H2O (R03457, EC 4.2.1.19). Catalysed by imidazoleglycerol-phosphate dehydratase: BTO02_18775.
7) 3-(Imidazol-4-yl)-2-oxopropyl phosphate <=> L-Histidinol phosphate. L-Histidinol phosphate + 2-Oxoglutarate <=> 3-(Imidazol-4-yl)-2-oxopropyl phosphate + L-Glutamate (R03243, EC 2.6.1.9). Catalysed by histidinol-phosphate aminotransferase: BTO02_02645, BTO02_15700, BTO02_18780.
8) L-Histidinol phosphate <=> L-Histidinol. L-Histidinol phosphate + H2O <=> L-Histidinol + Orthophosphate (R03013, EC 3.1.3.15). Catalysed by histidinol-phosphatase: BTO02_17425.
9) L-Histidinol <=> L-Histidinal. L-Histidinol + NAD+ <=> L-Histidinal + NADH + H+ (R03012, EC 1.1.1.23). Catalysed by histidinol dehydrogenase: BTO02_18785.
10) L-Histidinal <=> L-Histidine. L-Histidinal + H2O + NAD+ <=> L-Histidine + NADH + H+ (R01163, EC 1.1.1.23). Catalysed by histidinol dehydrogenase: BTO02_18785.

Reaction sequence 12:
1) L-Aspartate <=> 4-Phospho-L-aspartate. ATP + L-Aspartate <=> ADP + 4-Phospho-L-aspartate (R00480, EC 2.7.2.4). Catalysed by aspartate kinase: BTO02_09440.
2) 4-Phospho-L-aspartate <=> L-Aspartate 4-semialdehyde. L-Aspartate 4-semialdehyde + Orthophosphate + NADP+ <=> 4-Phospho-L-aspartate + NADPH + H+ (R02291, EC 1.2.1.11). Catalysed by aspartate-semialdehyde dehydrogenase: BTO02_20510.
3) L-Aspartate 4-semialdehyde <=> (2S,4S)-4-Hydroxy-2,3,4,5-tetrahydrodipicolinate. L-Aspartate 4-semialdehyde + Pyruvate <=> (2S,4S)-4-Hydroxy-2,3,4,5-tetrahydrodipicolinate + H2O (R10147, EC 4.3.3.7). Catalysed by 4-hydroxy-tetrahydrodipicolinate synthase: BTO02_09225, BTO02_16675, BTO02_23995.
4) (2S,4S)-4-Hydroxy-2,3,4,5-tetrahydrodipicolinate <=> 2,3,4,5-Tetrahydrodipicolinate. 2,3,4,5-Tetrahydrodipicolinate + NAD+ + H2O <=> (2S,4S)-4-Hydroxy-2,3,4,5-tetrahydrodipicolinate + NADH + H+ (R04198, EC 1.17.1.8). Catalysed by 4-hydroxy-tetrahydrodipicolinate reductase: BTO02_17900. Alternatively: 2,3,4,5-Tetrahydrodipicolinate + NADP+ + H2O <=> (2S,4S)-4-Hydroxy-2,3,4,5-tetrahydrodipicolinate + NADPH + H+ (R04199, EC 1.17.1.8). Catalysed by 4-hydroxy-tetrahydrodipicolinate reductase: BTO02_17900.
5) 2,3,4,5-Tetrahydrodipicolinate <=> N-Succinyl-2-L-amino-6-oxoheptanedioate. Succinyl-CoA + 2,3,4,5-Tetrahydrodipicolinate + H2O <=> CoA + N-Succinyl-2-L-amino-6-oxoheptanedioate (R04365, EC 2.3.1.117). Catalysed by 2,3,4,5-tetrahydropyridine-2,6-dicarboxylate N-succinyltransferase: BTO02_09735, BTO02_29205.
6) N-Succinyl-2-L-amino-6-oxoheptanedioate <=> N-Succinyl-LL-2,6-diaminoheptanedioate. N-Succinyl-LL-2,6-diaminoheptanedioate + 2-Oxoglutarate <=> N-Succinyl-2-L-amino-6-oxoheptanedioate + L-Glutamate (R04475, EC 2.6.1.17). Catalysed by acetylornithine/N-succinyldiaminopimelate aminotransferase: BTO02_04195; N-succinyldiaminopimelate aminotransferase: BTO02_09740.
7) N-Succinyl-LL-2,6-diaminoheptanedioate <=> LL-2,6-Diaminoheptanedioate. N-Succinyl-LL-2,6-diaminoheptanedioate + H2O <=> Succinate + LL-2,6-Diaminoheptanedioate (R02734, EC 3.5.1.18). Catalysed by succinyl-diaminopimelate desuccinylase: BTO02_09725, BTO02_12355.
8) LL-2,6-Diaminoheptanedioate <=> meso-2,6-Diaminoheptanedioate (R02735, EC 5.1.1.7). Catalysed by diaminopimelate epimerase: BTO02_01370.
9) meso-2,6-Diaminoheptanedioate <=> L-Lysine. meso-2,6-Diaminoheptanedioate <=> L-Lysine + CO2 (R00451, EC 4.1.1.20). Catalysed by diaminopimelate decarboxylase: BTO02_18955.

Reaction sequence 13 (genes listed for only part of it):
1) L-Glutamate <=> L-Glutamyl-tRNA(Glu). tRNA(Glu) + L-Glutamate + ATP <=> L-Glutamyl-tRNA(Glu) + Diphosphate + AMP (R05578, EC 6.1.1.17). Catalysed by glutamyl-tRNA synthetase: BTO02_09490.
2) L-Glutamyl-tRNA(Glu) <=> (S)-4-Amino-5-oxopentanoate. L-Glutamyl-tRNA(Glu) + NADPH + H+ <=> (S)-4-Amino-5-oxopentanoate + tRNA(Glu) + NADP+ (R04109, EC 1.2.1.70). Catalysed by glutamyl-tRNA reductase: BTO02_18580.
3) (S)-4-Amino-5-oxopentanoate <=> 5-Aminolevulinate. 5-Aminolevulinate <=> (S)-4-Amino-5-oxopentanoate (R02272, EC 5.4.3.8). Catalysed by glutamate-1-semialdehyde 2,1-aminomutase: BTO02_05210.
4) 5-Aminolevulinate <=> Porphobilinogen. 2 5-Aminolevulinate <=> Porphobilinogen + 2 H2O (R00036, EC 4.2.1.24). Catalysed by porphobilinogen synthase: BTO02_18990.
5) Porphobilinogen <=> Hydroxymethylbilane. 4 Porphobilinogen + H2O <=> Hydroxymethylbilane + 4 Ammonia (R00084, EC 2.5.1.61). Catalysed by hydroxymethylbilane synthase: BTO02_07855.
6) Hydroxymethylbilane <=> Uroporphyrinogen III. Hydroxymethylbilane <=> Uroporphyrinogen III + H2O (R03165, EC 4.2.1.75). Catalysed by uroporphyrinogen III methyltransferase / synthase: BTO02_07860.
7) Uroporphyrinogen III <=> Coproporphyrinogen III. Uroporphyrinogen III <=> Coproporphyrinogen III + 4 CO2 (R03197, EC 4.1.1.37). Catalysed by uroporphyrinogen decarboxylase: BTO02_00450.
8) Coproporphyrinogen III <=> Protoporphyrinogen IX. Coproporphyrinogen III + Oxygen <=> Protoporphyrinogen IX + 2 CO2 + 2 H2O (R03220, EC 1.3.3.3). Catalysed by coproporphyrinogen III oxidase: BTO02_14585. Alternatively: Coproporphyrinogen III + 2 S-Adenosyl-L-methionine <=> Protoporphyrinogen IX + 2 CO2 + 2 L-Methionine + 2 5'-Deoxyadenosine (R06895, EC 1.3.98.3). Catalysed by oxygen-independent coproporphyrinogen III oxidase: BTO02_04235.
9) Protoporphyrinogen IX <=> Protoporphyrin. Reaction R03222 or R09489 or R12605.
10) Protoporphyrin <=> Heme. Protoporphyrin + Fe2+ <=> Heme + 2 H+ (R00310, EC 4.98.1.1). Catalysed by protoporphyrin/coproporphyrin ferrochelatase: BTO02_17480.

Reaction sequence 14:
1) Cob(II)yrinate a,c diamide <=> Adenosyl cobyrinate a,c diamide. 2 ATP + 2 Cob(II)yrinate a,c diamide + [Reduced NADPH---hemoprotein reductase] <=> 2 Triphosphate + 2 Adenosyl cobyrinate a,c diamide + [Oxidized NADPH---hemoprotein reductase] (R12184, EC 2.5.1.17). Catalysed by cob(I)alamin adenosyltransferase: BTO02_17535; cob(I)alamin adenosyltransferase: BTO02_29950.
2) Adenosyl cobyrinate a,c diamide <=> Adenosyl cobyrinate hexaamide. Adenosyl cobyrinate a,c diamide + 4 L-Glutamine + 4 ATP + 4 H2O <=> Adenosyl cobyrinate hexaamide + 4 L-Glutamate + 4 Orthophosphate + 4 ADP (R05225, EC 6.3.5.10). Catalysed by adenosylcobyric acid synthase: BTO02_07680.
3) Adenosyl cobyrinate hexaamide <=> Adenosyl cobinamide. ATP + Adenosyl cobyrinate hexaamide + (R)-1-Aminopropan-2-ol <=> ADP + Orthophosphate + Adenosyl cobinamide (R07302, EC 6.3.1.10). Catalysed by cobalamin biosynthesis protein CobC: BTO02_07665; adenosylcobinamide-phosphate synthase: BTO02_07670, BTO02_15555.
4) Adenosyl cobinamide <=> Adenosyl cobinamide phosphate. Adenosyl cobinamide + ATP <=> Adenosyl cobinamide phosphate + ADP (R05221, EC 2.7.1.156). Catalysed by adenosylcobinamide kinase / adenosylcobinamide-phosphate guanylyltransferase: BTO02_07675. Alternatively: Adenosyl cobinamide + GTP <=> Adenosyl cobinamide phosphate + GDP (R06558, EC 2.7.1.156). Catalysed by adenosylcobinamide kinase / adenosylcobinamide-phosphate guanylyltransferase: BTO02_07675.
- Alternative to steps 3-4: Adenosyl cobyrinate hexaamide <=> Adenosyl cobinamide phosphate. Adenosyl cobyrinate hexaamide + D-1-Aminopropan-2-ol O-phosphate + ATP <=> Adenosyl cobinamide phosphate + ADP + Orthophosphate (R06529, EC 6.3.1.10). Catalysed by cobalamin biosynthesis protein CobC: BTO02_07665; adenosylcobinamide-phosphate synthase: BTO02_07670, BTO02_15555.
5) Adenosyl cobinamide phosphate <=> Adenosine-GDP-cobinamide. Adenosyl cobinamide phosphate + GTP <=> Adenosine-GDP-cobinamide + Diphosphate (R05222, EC 2.7.7.62). Catalysed by adenosylcobinamide kinase / adenosylcobinamide-phosphate guanylyltransferase: BTO02_07675.
6) New starting compound: Dimethylbenzimidazole <=> N1-(5-Phospho-alpha-D-ribosyl)-5,6-dimethylbenzimidazole. Nicotinate D-ribonucleotide + Dimethylbenzimidazole <=> Nicotinate + N1-(5-Phospho-alpha-D-ribosyl)-5,6-dimethylbenzimidazole + H+ (R04148, EC 2.4.2.21). Catalysed by nicotinate-nucleotide--dimethylbenzimidazole phosphoribosyltransferase: BTO02_07645.
7) N1-(5-Phospho-alpha-D-ribosyl)-5,6-dimethylbenzimidazole <=> alpha-Ribazole. N1-(5-Phospho-alpha-D-ribosyl)-5,6-dimethylbenzimidazole + H2O <=> alpha-Ribazole + Orthophosphate (R04594, EC 3.1.3.73). Catalysed by alpha-ribazole phosphatase: BTO02_07655.
8) Adenosine-GDP-cobinamide + alpha-Ribazole <=> Cobamide coenzyme. Cobamide coenzyme + GMP <=> Adenosine-GDP-cobinamide + alpha-Ribazole (R05223, EC 2.7.8.26). Catalysed by adenosylcobinamide-GDP ribazoletransferase: BTO02_07650.

Reaction sequence 15:
1) GTP <=> 2,5-Diamino-6-(5-phospho-D-ribosylamino)pyrimidin-4(3H)-one. GTP + 4 H2O <=> Formate + 2,5-Diamino-6-(5-phospho-D-ribosylamino)pyrimidin-4(3H)-one + 2 Orthophosphate (R00425, EC 3.5.4.25). Catalysed by GTP cyclohydrolase II: BTO02_29970; 3,4-dihydroxy 2-butanone 4-phosphate synthase / GTP cyclohydrolase II: BTO02_04320.
2) 2,5-Diamino-6-(5-phospho-D-ribosylamino)pyrimidin-4(3H)-one <=> 5-Amino-6-(5'-phosphoribosylamino)uracil. 2,5-Diamino-6-(5-phospho-D-ribosylamino)pyrimidin-4(3H)-one + H2O <=> 5-Amino-6-(5'-phosphoribosylamino)uracil + Ammonia (R03459, EC 3.5.4.26). Catalysed by diaminohydroxyphosphoribosylaminopyrimidine deaminase / 5-amino-6-(5-phosphoribosylamino)uracil reductase: BTO02_05205.
3) 5-Amino-6-(5'-phosphoribosylamino)uracil <=> 5-Amino-6-(5'-phospho-D-ribitylamino)uracil. 5-Amino-6-(5'-phospho-D-ribitylamino)uracil + NADP+ <=> 5-Amino-6-(5'-phosphoribosylamino)uracil + NADPH + H+ (R03458, EC 1.1.1.193). Catalysed by diaminohydroxyphosphoribosylaminopyrimidine deaminase / 5-amino-6-(5-phosphoribosylamino)uracil reductase: BTO02_05205.
4) 5-Amino-6-(5'-phospho-D-ribitylamino)uracil <=> 5-Amino-6-(1-D-ribitylamino)uracil. 5-Amino-6-(5'-phospho-D-ribitylamino)uracil + H2O <=> 5-Amino-6-(1-D-ribitylamino)uracil + Orthophosphate (R07280, EC 3.1.3.104). Catalysed by FMN hydrolase / 5-amino-6-(5-phospho-D-ribitylamino)uracil phosphatase: BTO02_07160.
5) New starting compound: D-Ribulose 5-phosphate <=> L-3,4-Dihydroxybutan-2-one 4-phosphate. D-Ribulose 5-phosphate <=> L-3,4-Dihydroxybutan-2-one 4-phosphate + Formate (R07281, EC 4.1.99.12). Catalysed by 3,4-dihydroxy 2-butanone 4-phosphate synthase: BTO02_03195; 3,4-dihydroxy 2-butanone 4-phosphate synthase / GTP cyclohydrolase II: BTO02_04320.
6) 5-Amino-6-(1-D-ribitylamino)uracil + L-3,4-Dihydroxybutan-2-one 4-phosphate <=> 6,7-Dimethyl-8-(D-ribityl)lumazine. 5-Amino-6-(1-D-ribitylamino)uracil + L-3,4-Dihydroxybutan-2-one 4-phosphate <=> 6,7-Dimethyl-8-(D-ribityl)lumazine + 2 H2O + Orthophosphate (R04457, EC 2.5.1.78). Catalysed by 6,7-dimethyl-8-ribityllumazine synthase: BTO02_04315.
7) 6,7-Dimethyl-8-(D-ribityl)lumazine <=> Riboflavin. 2 6,7-Dimethyl-8-(D-ribityl)lumazine <=> Riboflavin + 5-Amino-6-(1-D-ribitylamino)uracil (R00066, EC 2.5.1.9). Catalysed by riboflavin synthase: BTO02_05200.
8) Riboflavin <=> FMN. ATP + Riboflavin <=> ADP + FMN (R00549, EC 2.7.1.26). Catalysed by riboflavin kinase / FMN adenylyltransferase: BTO02_04100.
9) FMN <=> FAD. ATP + FMN <=> Diphosphate + FAD (R00161, EC 2.7.7.2). Catalysed by riboflavin kinase / FMN adenylyltransferase: BTO02_04100.

Reaction sequence 16:
1) Oxaloacetate <=> Phosphoenolpyruvate. GTP + Oxaloacetate <=> GDP + Phosphoenolpyruvate + CO2 (R00431, EC 4.1.1.32). Catalysed by phosphoenolpyruvate carboxykinase (GTP): BTO02_01130. Alternatively: ITP + Oxaloacetate <=> IDP + Phosphoenolpyruvate + CO2 (R00726, EC 4.1.1.32). Catalysed by phosphoenolpyruvate carboxykinase (GTP): BTO02_01130.
2) Phosphoenolpyruvate <=> 2-Phospho-D-glycerate. Reaction R00658 (BTO02_09165), as in step 9 of reaction sequence 9.
3) 2-Phospho-D-glycerate <=> 3-Phospho-D-glycerate. Reaction R01518 (gpmA, BTO02_17735), as in step 8 of reaction sequence 9.
4) 3-Phospho-D-glycerate <=> 3-Phospho-D-glyceroyl phosphate. Reaction R01512 (BTO02_03505), as in step 2 of reaction sequence 3.
5) 3-Phospho-D-glyceroyl phosphate <=> D-Glyceraldehyde 3-phosphate. Reaction R01061 (BTO02_17920), as in step 3 of reaction sequence 3.
6) D-Glyceraldehyde 3-phosphate <=> Glycerone phosphate. Reaction R01015 (BTO02_14385), as in step 4 of reaction sequence 3.
7) Glycerone phosphate + D-Glyceraldehyde 3-phosphate <=> D-Fructose 1,6-bisphosphate. Reaction R01068 (BTO02_32275, BTO02_03515), as in step 5 of reaction sequence 3.
8) D-Fructose 1,6-bisphosphate <=> D-Fructose 6-phosphate. Reaction R00762 (BTO02_23585, BTO02_15990), as in step 6 of reaction sequence 3.

Reaction sequence 17:
1) Chorismate <=> 4-Hydroxybenzoate. 4-Hydroxybenzoate + Pyruvate <=> Chorismate (R01302, EC 4.1.3.40). Catalysed by chorismate lyase: BTO02_08170.
2) 4-Hydroxybenzoate + all-trans-Polyprenyl diphosphate <=> 4-Hydroxy-3-polyprenylbenzoate. all-trans-Polyprenyl diphosphate + 4-Hydroxybenzoate <=> 4-Hydroxy-3-polyprenylbenzoate + Diphosphate (R05000, EC 2.5.1.39). Catalysed by 4-hydroxybenzoate polyprenyltransferase: BTO02_17570.
3) 4-Hydroxy-3-polyprenylbenzoate <=> 2-Polyprenylphenol. 2-Polyprenylphenol + CO2 <=> 4-Hydroxy-3-polyprenylbenzoate (R04985, EC 4.1.1.98). Catalysed by 4-hydroxy-3-polyprenylbenzoate decarboxylase: BTO02_04295; flavin prenyltransferase: BTO02_04565, BTO02_18600, BTO02_21025, BTO02_23390, BTO02_30400.
4) 2-Polyprenylphenol <=> 2-Polyprenyl-6-hydroxyphenol. 2-Polyprenylphenol + NADPH + H+ + Oxygen <=> 2-Polyprenyl-6-hydroxyphenol + NADP+ + H2O (R08768, EC 1.14.13.240). Catalysed by 2-polyprenylphenol 6-hydroxylase: BTO02_18510.
5) 2-Polyprenyl-6-hydroxyphenol <=> 2-Polyprenyl-6-methoxyphenol. 2-Polyprenyl-6-hydroxyphenol + S-Adenosyl-L-methionine <=> 2-Polyprenyl-6-methoxyphenol + S-Adenosyl-L-homocysteine (R08769, EC 2.1.1.222). Catalysed by 2-polyprenyl-6-hydroxyphenyl methylase / 3-demethylubiquinone-9 3-methyltransferase: BTO02_15730.

Name of this pathway: Metabolic pathways - Paraburkholderia sp. SOS3
KEGG pathway para01100
